One subsystem of Rectum.out.p_ctg.gfa.seq.fa.len.circular.fa.192 (ParkinsonLab/ChickenGIT_modeling), a genome-scale metabolic model of an organism or community that the file does not name: 4 reactions and 2 genes.

1. Ethanol:NADP+ oxidoreductase, EC 1.1.1.2
   NADP + Ethanol ⇌ H+ + NADPH + Acetaldehyde  (cytosol)
   Genes: Rectum_out_p_ctg_gfa_seq_fa_len_circular_151793_152941

2. Glycerol:NADP+ oxidoreductase, EC 1.1.1.2
   NADP + Glycerol ⇌ H+ + NADPH + D-Glyceraldehyde  (cytosol)
   Genes: Rectum_out_p_ctg_gfa_seq_fa_len_circular_151793_152941 or Rectum_out_p_ctg_gfa_seq_fa_len_circular_974917_974099

3. indole-3-ethanol:NADP+ oxidoreductase, EC 1.1.1.2
   NADP + Tryptophol ⇌ H+ + NADPH + Indoleacetaldehyde  (cytosol)
   Genes: Rectum_out_p_ctg_gfa_seq_fa_len_circular_151793_152941

4. 6-Hydroxyhexanoate:NADP+ oxidoreductase, EC 1.1.1.2
   NADP + 6-Hydroxyhexanoate ⇌ H+ + NADPH + 6-Oxohexanoate  (cytosol)
   Genes: Rectum_out_p_ctg_gfa_seq_fa_len_circular_151793_152941

Subsystem: erythritol biosynthesis I